One subsystem of Path2Models BMID000000142365, a genome-scale metabolic model of Escherichia coli LF82: 6 reactions and 3 genes.
The model assigns no subsystems; reactions are grouped by the KEGG pathway of their KEGG reaction, so a group may be only a fragment of its pathway. Arrows are two-way because the pipeline did not curate directions.

reaction | equation | compartment | EC | gene rule | PMID
4-carboxymethylenebut-2-en-4-olide lactonohydrolase | H2O + trans-dienelactone <=> H(+) + maleylacetate | intracellular | 3.1.1.45 | LF82_3211 or LF82_3701 or MetaCyc_GJE3_3902_MONOMER | -
4-Carboxymethylenebut-2-en-4-olide lactonohydrolase | H2O + 4-carboxylatomethylenebut-2-en-4-olide <=> H(+) + maleylacetate | intracellular | 3.1.1.45 | LF82_3211 or LF82_3701 or MetaCyc_GJE3_3902_MONOMER | -
4-carboxymethylenebut-2-en-4-olide lactonohydrolase | H2O + 2,5-dichloro-trans-dienelactone <=> H(+) + 2,5-dichloro-4-oxohex-2-enedioate(2-) | intracellular | 3.1.1.45 | LF82_3211 or LF82_3701 | -
R05511 | H2O + cis-2-chloro-4-carboxylatomethylenebut-2-en-1,4-olide <=> H(+) + 2-chloromaleylacetate | intracellular | 3.1.1.45 | LF82_3211 or LF82_3701 | -
Protoanemonin lactonohydrolase | H2O + protoanemonin <=> H(+) + cis-Acetylacrylate | intracellular | 3.1.1.45 | LF82_3211 or LF82_3701 | -
2,3,5-trichlorodienelactone lactonohydrolase | H2O + 2,3,5-Trichlorodienelactone <=> H(+) + 2,3,5-trichloromaleylacetic acid | intracellular | 3.1.1.45 | LF82_3211 or LF82_3701 | -

Genes: LF82_3211, LF82_3701, MetaCyc_GJE3_3902_MONOMER

Subsystem: Chlorocyclohexane and chlorobenzene degradation